One subsystem of Burkholderia_SEED_model (YongNie-PKU/GSMM-models), a genome-scale metabolic model of an organism or community that the file does not name: 20 reactions and 41 genes.
The model file names no subsystems; reactions are grouped by the subsystem or pathway that their identifiers have in BiGG, VMH, KEGG or MetaCyc, so a group may be only a fragment of its pathway.

1. beta-D-Glucose:NAD+ 1-oxoreductase, EC 1.1.1.118, 1.1.1.47
   NAD + beta-D-Glucose <=> NADH + H+ + Gluconolactone  (cytosol_0)
   Genes: ABE35504.1 or ABE35504.1

2. beta-D-Glucose:NADP+ 1-oxoreductase, EC 1.1.1.119, 1.1.1.47
   NADP + beta-D-Glucose <=> NADPH + H+ + Gluconolactone  (cytosol_0)
   Genes: ABE35504.1 or ABE35504.1

3. D-Glucono-1,5-lactone lactonohydrolase, EC 3.1.1.17
   H2O + Gluconolactone => H+ + GLCN  (cytosol_0)
   Genes: ABE36843.1 or ABE34169.1 or ABE33846.1 or ABE35340.1 or ABE33833.1

4. D-Gluconate:(acceptor) 2-oxidoreductase, EC 1.1.99.3
   FAD + H+ + GLCN <=> 2-Dehydro-D-gluconate + FADH2  (cytosol_0)
   Genes: (ABE28904.1 or ABE36154.1) or (ABE36153.1 or ABE28905.1)

5. ATP:D-Gluconate 6-phosphotransferase, EC 2.7.1.12
   ATP + GLCN <=> ADP + H+ + 6-Phospho-D-gluconate  (cytosol_0)
   Genes: ABE32341.1 or ABE32341.1

6. 6 Phospho D gluconate hydro lyase2 dehydro 3 deoxy 6 phospho D gluconate forming, EC 4.2.1.12
   6-Phospho-D-gluconate => H2O + 2-Keto-3-deoxy-6-phosphogluconate  (cytosol_0)
   Genes: ABE32344.1

7. 2 dehydro 3 deoxy D gluconate 6 phosphate D glyceraldehyde 3 phosphate lyase, EC 4.1.2.-, 4.1.2.14
   2-Keto-3-deoxy-6-phosphogluconate <=> Pyruvate + Glyceraldehyde3-phosphate  (cytosol_0)
   Genes: ABE32343.1 and ABE32343.1

8. sedoheptulose 7 phosphate D glyceraldehyde 3 phosphate glyceronetransferase, EC 2.2.1.2
   Glyceraldehyde3-phosphate + Sedoheptulose7-phosphate <=> D-fructose-6-phosphate + D-Erythrose4-phosphate  (cytosol_0)
   Genes: ABE29665.1

9. 2 deoxy D ribose 5 phosphate acetaldehyde lyase D glyceraldehyde 3 phosphate forming, EC 4.1.2.4
   deoxyribose-5-phosphate <=> Acetaldehyde + Glyceraldehyde3-phosphate  (cytosol_0)
   Genes: ABE34565.1 or ABE37135.1

10. Sedoheptulose 7 phosphate D glyceraldehyde 3 phosphate glycolaldehyde transferase, EC 2.2.1.1
   Glyceraldehyde3-phosphate + Sedoheptulose7-phosphate <=> ribose-5-phosphate + D-Xylulose5-phosphate  (cytosol_0)
   Genes: (ABE33543.1 or ABE32368.1 or ABE34653.1) or ABE33294.1

11. ATP:D-ribose 5-phosphotransferase, EC 2.7.1.15
   ATP + D-Ribose <=> ADP + H+ + ribose-5-phosphate  (cytosol_0)
   Genes: ABE37142.1 or ABE34563.1 or ABE35374.1 or ABE37132.1

12. ATP D ribose 5 phosphate diphosphotransferase, EC 2.7.6.1
   ATP + ribose-5-phosphate <=> AMP + H+ + PRPP  (cytosol_0)
   Genes: ABE28867.1

13. D-Ribose 1,5-phosphomutase, EC 5.4.2.2, 5.4.2.7
   Ribose 1-phosphate <=> ribose-5-phosphate  (cytosol_0)
   Genes: ABE34207.1

14. D-Ribulose-5-phosphate 3-epimerase, EC 5.1.3.1
   D-Ribulose5-phosphate <=> D-Xylulose5-phosphate  (cytosol_0)
   Genes: (ABE32470.1 or ABE33545.1) or (ABE29198.1 or ABE34231.1 or ABE36959.1 or ABE29997.1)

15. D Xylulose 5 phosphate D glyceraldehyde 3 phosphate lyase adding phosphate acetyl phosphate forming, EC 4.1.2.22, 4.1.2.9
   Phosphate + D-Xylulose5-phosphate => H2O + Glyceraldehyde3-phosphate + Acetylphosphate  (cytosol_0)
   Genes: ABE34617.1

16. 6-Phospho-D-gluconate:NADP+ 2-oxidoreductase (decarboxylating), EC 1.1.1.351, 1.1.1.44
   NADP + 6-Phospho-D-gluconate => NADPH + CO2 + D-Ribulose5-phosphate  (cytosol_0)
   Genes: ABE33776.1 or ABE34621.1

17. ATP R glycerate 2 phosphotransferase, EC 2.7.1.-, 2.7.1.165, 2.7.1.31
   ATP + Glycerate <=> ADP + H+ + 2-Phospho-D-glycerate  (cytosol_0)
   Genes: ABE30041.1

18. Deoxyribokinase, EC 2.7.1.15
   ADP + H+ + deoxyribose-5-phosphate <=> ATP + Thyminose  (cytosol_0)
   Genes: ABE34563.1 or ABE37142.1 or ABE37132.1 or ABE35374.1

19. beta-D-Glucose-6-phosphate:NADP+ 1-oxoreductase, EC 1.1.1.49
   NADP + beta-D-Glucose 6-phosphate <=> NADPH + H+ + 6-phospho-D-glucono-1-5-lactone  (cytosol_0)
   Genes: ABE34204.1 or ABE35728.1 or ABE29533.1

20. 6-Phospho-D-glucono-1,5-lactone lactonohydrolase, EC 3.1.1.31
   H2O + 6-phospho-D-glucono-1-5-lactone => H+ + 6-Phospho-D-gluconate  (cytosol_0)
   Genes: ABE29532.1 or ABE36439.1

Subsystem: Pentose phosphate pathway